One subsystem of Gut microbiome atlas model msp_0275, a genome-scale metabolic model of Prevotella stercorea (metagenomic species pangenome msp_0275): 27 reactions.
The model file names no subsystems; reactions are grouped by the subsystem or pathway that their identifiers have in BiGG, VMH, KEGG or MetaCyc, so a group may be only a fragment of its pathway.

1. serine O-acetyltransferase, EC 2.3.1.30
   Acetyl-CoA + L-Serine → CoA + O-Acetyl-L-serine  (cytosol)

2. O3-Acetyl-L-serine acetate-lyase (adding hydrogen sulfide), EC 2.5.1.47, 2.5.1.65, 4.2.99.8
   H2S + O-Acetyl-L-serine → Acetate + H+ + L-Cysteine  (cytosol)

3. O-Acetyl-L-homoserine succinate-lyase (adding cysteine), EC 2.5.1.49, 4.2.99.9
   L-Cysteine + O-Acetyl-L-homoserine ⇌ Acetate + Cystathionine  (cytosol)

4. L-Cysteine L-homocysteine-lyase (deaminating), EC 4.1.99.1, 4.4.1.1, 4.4.1.8
   H2O + L-Cysteine → NH3 + Pyruvate + H2S  (cytosol)

5. L-Cystine Lysteine-lyase (deaminating), EC 4.4.1.1, 4.4.1.8
   H2O + L-Cystine ⇌ NH3 + Pyruvate + Thiocysteine  (cytosol)

6. O-Acetyl-L-homoserine acetate-lyase (adding methanethiol), EC 2.5.1.49, 4.2.99.8, 4.2.99.10
   H2S + O-Acetyl-L-homoserine → Acetate + H+ + Homocysteine  (cytosol)

7. S-Adenosyl-L-homocysteine hydrolase, EC 3.3.1.1
   Adenosine + Homocysteine → H2O + S-Adenosyl-homocysteine  (cytosol)

8. S-Adenosyl-L-homocysteine homocysteinylribohydrolase, EC 3.2.2.9
   H2O + S-Adenosyl-homocysteine ⇌ Adenine + S-Ribosylhomocysteine  (cytosol)

9. Methylthioadenosine methylthioribohydrolase, EC 3.2.2.16, 3.2.2.9
   H2O + 5-Methylthioadenosine ⇌ Adenine + 5-Methylthio-D-ribose  (cytosol)

10. S-Adenosyl-L-methionine:L-homocysteine S-methyltransferase, EC 2.1.1.10
   S-Adenosyl-L-methionine + Homocysteine → S-Adenosyl-homocysteine + L-Methionine + H+  (cytosol)

11. ATP:L-methione S-adenosyltransferase, EC 2.5.1.6
   H2O + ATP + L-Methionine ⇌ Phosphate + PPi + S-Adenosyl-L-methionine  (cytosol)

12. S-Adenosyl-L-methionine:DNA (cytosine-5-)-methyltransferase, EC 2.1.1.37
   S-Adenosyl-L-methionine + DNA cytosine → S-Adenosyl-homocysteine + H+ + DNA 5-methylcytosine  (cytosol)

13. 2-keto-4-methylthiobutyrate transamination, EC 2.6.1.5, 2.6.1.57
   L-Glutamate + 4-methylthio 2-oxobutyrate ⇌ 2-Oxoglutarate + L-Methionine  (cytosol)

14. L-Cysteine:2-oxoglutarate aminotransferase, EC 2.6.1.3, 2.6.1.1
   2-Oxoglutarate + L-Cysteine ⇌ L-Glutamate + Mercaptopyruvate  (cytosol)

15. L-Cysteate:2-oxoglutarate aminotransferase, EC 2.6.1.1
   2-Oxoglutarate + L-Cysteate ⇌ L-Glutamate + 3-Sulfopyruvate  (cytosol)

16. 3-Sulfino-L-alanine:2-oxoglutarate aminotransferase, EC 2.6.1.1
   L-Glutamate + 3-Sulfinopyruvate → 2-Oxoglutarate + 3-Sulfinoalanine  (cytosol)

17. (R)-2-hydroxyacid:NAD+ oxidoreductase, EC 1.1.1.272
   NADH + H+ + 3-Sulfopyruvate → NAD + (2R)-3-Sulfolactate  (cytosol)

18. 3-Mercaptolactate:NAD+ oxidoreductase, EC 1.1.1.27
   NADH + H+ + Mercaptopyruvate → NAD + 3-Mercaptolactate  (cytosol)

19. 5-Methyltetrahydrofolate:L-homocysteine S-methyltransferase, EC 2.1.1.13, 2.1.1.14
   5-Methyltetrahydrofolate + Homocysteine → L-Methionine + Tetrahydrofolate  (cytosol)

20. 5-Methyltetrahydropteroyltri-L-glutamate:L-homocysteine, EC 2.1.1.14
   5-Methyltetrahydropteroyltri-L-glutamate + Homocysteine → L-Methionine + Tetrahydropteroyltri-L-glutamate  (cytosol)

21. O-Succinyl-L-homoserine succinate-lyase (adding cysteine), EC 2.5.1.48, 4.2.99.9, 2.5.1.-
   H2S + O-Succinyl-L-homoserine → Succinate + H+ + Homocysteine  (cytosol)

22. L-Serine hydro-lyase (deaminating), EC 4.3.1.17
   L-Serine ⇌ H2O + Dehydroalanine  (cytosol)

23. Acetyl-CoA:L-homoserine O-acetyltransferase, EC 2.3.1.31
   Acetyl-CoA + L-Homoserine → CoA + O-Acetyl-L-homoserine  (cytosol)

24. O-Acetyl-L-homoserine acetate-lyase (adding methanethiol), EC 2.5.1.49
   H2S2O3 + O-Acetyl-L-homoserine + trdrd → Acetate + Sulfite + Homocysteine + trdox  (cytosol)

25. Succinyl-CoA:L-homoserine O-succinyltransferase, EC 2.3.1.46
   Succinyl-CoA + L-Homoserine → CoA + O-Succinyl-L-homoserine  (cytosol)

26. O-Succinyl-L-homoserine succinate-lyase (adding cysteine), EC 2.5.1.48, 4.2.99.9
   H2O + O-Succinyl-L-homoserine → NH3 + Succinate + H+ + 2-Oxobutyrate  (cytosol)

27. L-methionine:oxidized-thioredoxin S-oxidoreductase, EC 1.8.4.13, 1.8.4.14
   L-Methionine S-oxide + trdrd → H2O + L-Methionine + trdox  (cytosol)

Subsystem: Cysteine and methionine metabolism